One subsystem of 784.27 (emmamglass/PATHGENN), a genome-scale metabolic model of Orientia tsutsugamushi: 3 reactions and 4 genes.
The model file names no subsystems; reactions are grouped by the subsystem or pathway that their identifiers have in BiGG, VMH, KEGG or MetaCyc, so a group may be only a fragment of its pathway.
The model names genes by KEGG entries, such as lagg:B0E33_10030. These are probably homologs, not this organism's own genes.

reaction | equation | compartment | EC | gene rule | PMID
Acylamide aminohydrolase | Benzamide + H2O -> Benzoate + NH3 | cytosol | 3.5.1.4 | lagg:B0E33_10030 | -
4-Hydroxybenzoate Carboxy-Lyase (Phenol-Forming) | 4-Hydroxybenzoate + H+ -> Phenol + CO2 | cytosol | 4.1.1.61 | ots:OTBS_0331 | -
4-Nitrophenylphosphatase | 4-Nitrophenyl phosphate + H2O <-> PNP + Phosphate | cytosol | 3.1.3.1, 3.1.3.2, 3.1.3.41 | hbo:Hbor_33150 or sula:BFU36_10450 | -

Subsystem: Aminobenzoate degradation